E. coli iJR904 (bioasp/meneco-pp): Transport, Outer Membrane
Organism: an organism or community that the file does not name
26 reactions.
The model file names no subsystems; reactions are grouped by the subsystem or pathway that their identifiers have in BiGG, VMH, KEGG or MetaCyc, so a group may be only a fragment of its pathway.

1. N-acetylneuraminate transport via diffusion (extracellular to periplasm) (ACNAMtex)
   N-Acetylneuraminate [extraorganism] <-> N-Acetylneuraminate [periplasm]

2. Adenosine transport via diffusion (extracellular to periplasm) (ADNtex)
   Adenosine [extraorganism] <-> Adenosine [periplasm]

3. Cobinamide transport via ton system (extermal) (CBItonex)
   Cobinamide [extraorganism] + H+ [periplasm] -> H+ [cytosol] + Cobinamide [periplasm]

4. Cob(1)alamin transport via ton system (extermal) (CBL1tonex)
   Cob(I)alamin [extraorganism] + H+ [periplasm] -> Cob(I)alamin [periplasm] + H+ [cytosol]

5. Coprogen transport via ton system (extracellular) (CPGNtonex)
   Coprogen [extraorganism] + H+ [periplasm] -> H+ [cytosol] + Coprogen [periplasm]

6. Copper transport out via proton antiport (CUt3)
   Cu+ [cytosol] + H+ [extraorganism] -> H+ [cytosol] + Cu+ [extraorganism]

7. Deoxyadenosine transport via diffusion (extracellular to periplasm) (DADNtex)
   dad-2 [extraorganism] <-> dad-2 [periplasm]

8. Fatty acid (dodecanoate) transport via facilitated irreversible diffusion (extracellular to periplasm) (DDCAtexi)
   Dodecanoate (n-C12:0) [extraorganism] -> Dodecanoate (n-C12:0) [periplasm]

9. Deoxyuridine transport via diffusion (extracellular to periplasm) (DURItex)
   Deoxyuridine [extraorganism] <-> Deoxyuridine [periplasm]

10. Ferric 2,3-dihydroxybenzoylserine transport via ton system (extracellular) (FE3DHBZStonex)
   Ferric 2,3-dihydroxybenzoylserine [extraorganism] + H+ [periplasm] -> H+ [cytosol] + Ferric 2,3-dihydroxybenzoylserine [periplasm]

11. Fe(III)hydroxamine transport via ton system (extracellular) (FE3HOXtonex)
   Fe(III)hydroxamate [extraorganism] + H+ [periplasm] -> H+ [cytosol] + Fe(III)hydroxamate [periplasm]

12. Ferrichrome transport via ton system (extracellular) (FECRMtonex)
   Ferrichrome [extraorganism] + H+ [periplasm] -> H+ [cytosol] + Ferrichrome [periplasm]

13. Fe-enterobactin transport via ton system (extracellular) (FEENTERtonex)
   Fe-enterobactin [extraorganism] + H+ [periplasm] -> H+ [cytosol] + Fe-enterobactin [periplasm]

14. Ferroxamine transport via ton system (extracellular) (FEOXAMtonex)
   Generic ferrioxamine-Fe-III [extraorganism] + H+ [periplasm] -> H+ [cytosol] + Generic ferrioxamine-Fe-III [periplasm]

15. Guanine transport via diffusion (extracellular to periplasm) (GUAtex)
   Guanine [extraorganism] <-> Guanine [periplasm]

16. Hexadecanoate transport via facilitated irreversible diffusion (extracellular to periplasm) (HDCAtexi)
   Hexadecanoate (n-C16:0) [extraorganism] -> Hexadecanoate (n-C16:0) [periplasm]

17. KDO(2)-lipid IV A transport via vector (periplasm to extracellular) (K2L4Atex)
   KDO(2)-lipid IV(A) [periplasm] -> KDO(2)-lipid IV(A) [extraorganism]

18. Maltohexaose transport via diffusion (extracellular to periplasm) irreversible (MALTHXtexi)
   Maltohexaose [extraorganism] -> Maltohexaose [periplasm]

19. MaltotetraoseMaltotriose transport via diffusion (extracellular to periplasm) irreversible (MALTTTRtexi)
   Maltotetraose [extraorganism] -> Maltotetraose [periplasm]

20. Myo-inositol phosphate transport via diffusion (extracellular to periplasm) (MINOHPtexi)
   Myo-Inositol hexakisphosphate [extraorganism] -> Myo-Inositol hexakisphosphate [periplasm]

21. Octadecanoate transport via facilitated irreversible diffusion (extracellular to periplasm) (OCDCAtexi)
   Octadecanoate (n-C18:0) [extraorganism] -> Octadecanoate (n-C18:0) [periplasm]

22. Octadecenoate (n-C18:1) transport via facilitated irreversible diffusion (extracellular to periplasm) (OCDCEAtexi)
   Octadecenoate (n-C18:1) [extraorganism] -> Octadecenoate (n-C18:1) [periplasm]

23. Protoheme transport irreversible out via diffusion (periplasm to extracellular) (PHEMEtiex)
   Protoheme C34H30FeN4O4 [periplasm] -> Protoheme C34H30FeN4O4 [extraorganism]

24. Tetradecanoate transport via facilitated irreversible diffusion (extracellular to periplasm) (TTDCAtexi)
   Tetradecanoate (n-C14:0) [extraorganism] -> Tetradecanoate (n-C14:0) [periplasm]

25. Tetradecenoate transport via facilitated irreversible diffusion (extracellular to periplasm) (TTDCEAtexi)
   Tetradecenoate (n-C14:1) [extraorganism] -> Tetradecenoate (n-C14:1) [periplasm]

26. Uridine transport via diffusion (extracellular to periplasm) (URItex)
   Uridine [extraorganism] <-> Uridine [periplasm]